One subsystem of AGORA2 Salmonella enterica subsp enterica serovar Infantis str SARB27, a genome-scale metabolic model of Salmonella enterica subsp enterica serovar Infantis str SARB27, version 2.01: 45 reactions and 74 genes.

reaction | equation | compartment | EC | gene rule | PMID
1-Pyrroline-4-hydroxy-2-carboxylate aminohydrolase (decyclizing) | 1-Pyrroline-4-hydroxy-2-carboxylate + H2O + H+ ⇌ 2,5-Dioxopentanoate + Ammonium | cytosol | 3.5.4.22 | SEENIN0B_RS08820 | -
trans-4-Hydroxy-L-proline 2-epimerase | trans-4-hydroxy-L-proline ⇌ cis-4-Hydroxy-D-proline | cytosol | 5.1.1.8 | WP_000107288.1 | -
5-deoxyadenosine nuclosidase | 5-Deoxyadenosine + H2O → 5-deoxyribose + Adenine | cytosol | - | - | -
acetylornithine transaminase | N(2)-acetyl-L-ornithine + 2-Oxoglutarate ⇌ 2-acetamido-5-oxopentanoate + L-glutamate | cytosol | 2.6.1.11 | 596155.6.4233_7.peg | -
glutamate 5-kinase | ATP + L-glutamate → ADP + L-Glutamate 5-phosphate | cytosol | 2.7.2.11 | 596155.6.332.peg | -
Glutamate-5-semialdehyde dehydrogenase, reversible | L-Glutamate 5-phosphate + H+ + NADPH ⇌ L-Glutamate 5-semialdehyde + NADP+ + phosphate | cytosol | 1.2.1.41 | 596155.6.333.peg | -
ornithine transacetylase | N(2)-acetyl-L-ornithine + L-glutamate ⇌ N-acetyl-L-glutamate(2-) + Ornithine | cytosol | 2.3.1.35 | 596155.6.4232.peg | -
acetylglutamate kinase | N-acetyl-L-glutamate(2-) + ATP → N-acetyl-L-gamma-glutamyl phosphate(3-) + ADP | cytosol | 2.7.2.8 | (WP_001068659.1 or SEENIN0B_RS26245) or (SEENIN0B_RS26245 or WP_001068659.1) | -
L-Arginine:glycine amidinotransferase | 4-Aminobutanoate + L-arginine ⇌ 4-Guanidinobutanoate + Ornithine | cytosol | - | SEENIN0B_RS26185 or SEENIN0B_RS18565 or SEENIN0B_RS06930 or WP_000130179.1 | -
4-Guanidinobutanoate amidinohydrolase | 4-Guanidinobutanoate + H2O ⇌ 4-Aminobutanoate + Urea | cytosol | - | SEENIN0B_RS22525 or WP_001180673.1 | -
Adenosylmethionine Decarboxylase | S-Adenosyl-L-methionine + H+ → S-Adenosylmethioninamine + CO2 | cytosol | 4.1.1.50 | SEENIN0B_RS07685 | -
allophanate hydrolase | Allophanate + H2O + 3 H+ → 2 CO2 + 2 Ammonium | cytosol | 3.5.1.54 | SEENIN0B_RS10345 and SEENIN0B_RS10340 | -
amidase | 4-Guanidinobutanamide + H2O → 4-Guanidinobutanoate + Ammonium | cytosol | 3.5.1.4 | SEENIN0B_RS09935 or SEENIN0B_RS08365 | -
amidase | H2O + 2-Phenylacetamide → Ammonium + phenylacetate | cytosol | 3.5.1.4 | SEENIN0B_RS09935 or SEENIN0B_RS08365 | -
amidase | Acetamide + H2O → Acetate + Ammonium | cytosol | 3.5.1.4 | SEENIN0B_RS08365 or SEENIN0B_RS09935 | -
amidase | Acrylamide + H2O → acrylate + Ammonium | cytosol | 3.5.1.4 | SEENIN0B_RS09935 or SEENIN0B_RS08365 | -
Arginine deiminase | L-arginine + H2O → L-citrulline + Ammonium | cytosol | 3.5.3.6 | (SEENIN0B_RS27970 or WP_000410844.1) or (WP_000410844.1 or SEENIN0B_RS27970) | -
arginine decarboxylase | L-arginine + H+ → agmatinium(2+) + CO2 | cytosol | 4.1.1.19 | SEENIN0B_RS27115 or SEENIN0B_RS20920 or (WP_001278580.1 or WP_000978690.1) | -
agmatinase | agmatinium(2+) + H2O → Putrescine + Urea | cytosol | 3.5.3.11 | SEENIN0B_RS20915 or WP_000105549.1 | -
Spermidine:putrescine 4-aminobutyltransferase | Putrescine + Spermidine ⇌ trimethylenediaminium + Homospermidine | cytosol | - | SEENIN0B_RS23850 or SEENIN0B_RS26140 or WP_000197210.1 | -
Putrescine:putrescine 4-aminobutyltransferase (ammonia-forming) | 2 Putrescine ⇌ Homospermidine + Ammonium | cytosol | - | SEENIN0B_RS26140 or SEENIN0B_RS23850 or WP_000197210.1 | -
Putrescine Transaminase | 2-Oxoglutarate + Putrescine → 4-Aminobutanal + L-glutamate | cytosol | 2.6.1.29 | SEENIN0B_RS21915 or WP_000581214.1 | -
Arginine racemase | L-arginine ⇌ D-arginine | cytosol | - | SEENIN0B_RS18105 or SEENIN0B_RS25560 | -
Arginine succinyltransferase | L-arginine + Succinyl-CoA → CoA + H+ + N2-Succinyl-L-arginine | cytosol | 2.3.1.109 | SEENIN0B_RS15360 or WP_001263885.1 | -
Succinylarginine dihydrolase | 2 H2O + 2 H+ + N2-Succinyl-L-arginine → CO2 + 2 Ammonium + N2-Succinyl-L-ornithine | cytosol | 2.6.1.69 | (SEENIN0B_RS15350 or WP_000123941.1) or (WP_000410844.1 or SEENIN0B_RS27970) | -
Succinylornithine transaminase | 2-Oxoglutarate + N2-Succinyl-L-ornithine → L-glutamate + N2-Succinyl-L-glutamate 5-semialdehyde | cytosol | 2.6.1.81 | SEENIN0B_RS15365 | -
Succinylglutamic semialdehyde dehydrogenase | H2O + NAD+ + N2-Succinyl-L-glutamate 5-semialdehyde → 2 H+ + NADH + N2-Succinyl-L-glutamate | cytosol | 1.2.1.71 | SEENIN0B_RS15355 | -
Succinylglutamate desuccinylase | H2O + N2-Succinyl-L-glutamate → L-glutamate + Succinate | cytosol | 3.5.1.96 | (WP_000368445.1 or SEENIN0B_RS15345) or (SEENIN0B_RS15345 or WP_000368445.1) | -
Carbamate kinase | ATP + CO2 + Ammonium ⇌ ADP + Carbamoyl phosphate + 2 H+ | cytosol | 2.7.2.2 | SEENIN0B_RS27965 or WP_000428751.1 or SEENIN0B_RS09375 or WP_000855343.1 | -
N-acetylornithine carbamoyltransferase | N(2)-acetyl-L-ornithine + Carbamoyl phosphate → N-Acetyl-L-citrulline + phosphate | cytosol | 2.1.3.9 | WP_001066327.1 or WP_000784291.1 or WP_001067898.1 or WP_000593025.1 or SEENIN0B_RS18570 or SEENIN0B_RS20905 or WP_000087326.1 or WP_000083414.1 or WP_000098648.1 | -
Creatinine iminohydrolase | creatinine + H2O + H+ ⇌ N-Methylhydantoin + Ammonium | cytosol | - | SEENIN0B_RS13380 or WP_001176283.1 | -
L-Erythro-4-Hydroxyglutamate:2-Oxoglutarate Aminotransferase | 2-Oxoglutarate + erythro-4-hydroxy-L-glutamate(1-) → 4-hydroxy-2-oxoglutarate(2-) + L-glutamate | cytosol | 2.6.1.1 | WP_000462653.1 or SEENIN0B_RS11460 | -
2-dehydro-3-deoxy-phosphogluconate aldolase | 4-hydroxy-2-oxoglutarate(2-) ⇌ glyoxylate + Pyruvate | cytosol | 4.1.2.14 | ((SEENIN0B_RS24545 or SEENIN0B_RS27875 or SEENIN0B_RS12615) and SEENIN0B_RS12615) or (SEENIN0B_RS24545 or SEENIN0B_RS27875 or SEENIN0B_RS12615) | -
gamma-glutamyl-gamma aminobutyric acid dehydrogenase | gamma-glutamyl-gamma-butyraldehyde + H2O + NADP+ ⇌ gamma-glutamyl-gamma aminobutyric acid + 2 H+ + NADPH | cytosol | 1.2.1.- | WP_000799940.1 or WP_001289141.1 or SEENIN0B_RS23435 | -
Gamma-glutamyl-gamma aminobutyric acid dehydrogenase, NAD | gamma-glutamyl-gamma-butyraldehyde + H2O + NAD+ ⇌ gamma-glutamyl-gamma aminobutyric acid + 2 H+ + NADH | cytosol | 1.2.1.- | SEENIN0B_RS23435 or WP_001289141.1 or WP_000799940.1 | -
S-Adenosyl-L-methionine:[myelin-basic-protein]-arginine N-omega methyltransferase | S-Adenosyl-L-methionine + [Myeline basic protein] L-arginine ⇌ S-Adenosyl-L-homocysteine + H+ + [Myeline basic protein] N(omega)-methyl-L-arginine | cytosol | - | WP_000095948.1 | -
methylthioadenosine nucleosidase | 5-Methylthioadenosine + H2O → 5-Methylthio-D-ribose + Adenine | cytosol | 3.2.2.16 | SEENIN0B_RS07895 and SEENIN0B_RS07895 | -
L-ProlineNADP+ 5-oxidoreductase | NADP+ + L-proline ⇌ 1-Pyrroline-5-carboxylate + 2 H+ + NADPH | cytosol | 1.5.1.2 | WP_000412193.1 or SEENIN0B_RS08680 | -
L-ProlineNAD+ 5-Oxidoreductase | NAD+ + L-proline → 1-Pyrroline-5-carboxylate + 2 H+ + NADH | cytosol | 1.5.1.2, 1.5.99.8 | WP_000412193.1 or SEENIN0B_RS08680 | -
Proline Dehydrogenase | FAD + L-proline → 1-Pyrroline-5-carboxylate + FADH2 + H+ | cytosol | 1.5.-.-, 1.5.99.8 | SEENIN0B_RS11780 | -
Proline dehydrogenase (trans-4-Hydroxy-L-proline) | trans-4-hydroxy-L-proline + FAD ⇌ L-1-Pyrroline-3-hydroxy-5-carboxylate + FADH2 + H+ | cytosol | 1.5.99.8 | SEENIN0B_RS11780 | -
Glutathionylspermidine amidase | Glutathionylspermidine + H2O → Reduced glutathione + Spermidine | cytosol | 3.5.1.78 | SEENIN0B_RS21455 | -
Glutathionylspermidine synthetase | ATP + Reduced glutathione + Spermidine → ADP + Glutathionylspermidine + H+ + phosphate | cytosol | 6.3.1.8 | WP_000442833.1 or SEENIN0B_RS21455 | -
Spermidine acetyltransferase | Acetyl-CoA + Spermidine → N(1)-acetylspermidinium(2+) + CoA + H+ | cytosol | 2.3.1.57 | SEENIN0B_RS14450 or WP_000199997.1 | -
Spermidine acetyltransferase (N8) | Acetyl-CoA + Spermidine → CoA + H+ + N(8)-acetylspermidinium(2+) | cytosol | 2.3.1.57, 2.6.1.29 | WP_000199997.1 or SEENIN0B_RS14450 | -

Subsystem: Arginine and proline metabolism